Alanine and Aspartate Metabolism in an organism or community that the file does not name
Subsystem of iPP668 (opencobra/m_model_collection), a genome-scale metabolic model of an organism or community that the file does not name. It holds 8 reactions.
The model file names no subsystems; reactions are grouped by the subsystem or pathway that their identifiers have in BiGG, VMH, KEGG or MetaCyc, so a group may be only a fragment of its pathway.

1. L-alanine transaminase, EC 2.6.1.2
   akg + ala-L <-> pyr + glu-L  (cytoplasm)

2. Aspartate transaminase, EC 2.6.1.1
   akg + asp-L <-> glu-L + oaa  (cytoplasm)

3. ASADi
   h + nadph + 4pasp -> pi + nadp + aspsa  (cytoplasm)

4. Aspartate transaminase, EC 2.6.1.1
   asp-L + akg <-> oaa + glu-L  (mitochondria)

5. Aspartate transaminase  peroxisomal, EC 2.6.1.1
   akg + asp-L <-> glu-L + oaa  (glyoxysome)

6. ARGSSr
   citr-L + asp-L + atp <-> ppi + h + argsuc + amp  (cytoplasm)

7. L-asparaginase, EC 3.5.1.1, 3.5.1.38, 3.5.5.4
   asn-L + h2o -> asp-L + nh4  (cytoplasm)

8. Asparagine synthase (glutamine-hydrolysing), EC 6.3.5.4
   h2o + asp-L + atp + gln-L -> asn-L + ppi + h + glu-L + amp  (cytoplasm)